One subsystem of AGORA2 Cutibacterium acnes 266, a genome-scale metabolic model of Cutibacterium acnes 266, version 2.01: 4 reactions and 14 genes.

- Asparagusate + H+ + NADH ⇌ 3-Mercapto-2-mercaptomethylpropanoate + NAD+ in the cytosol. NADH:asparagusate oxidoreductase, encoded by WP_002517098.1.
- NADP+ + Protein dithiol ⇌ H+ + NADPH + Protein disulfide in the cytosol. NADPH protein-disulfide oxidoreductase, encoded by PAZ_RS10235 or PAZ_RS09225 or PAZ_RS02255 or PAZ_RS03965 or PAZ_RS08105 or PAZ_RS10280 or PAZ_RS07500 or PAZ_RS08820 or PAZ_RS11225. MetaNetX MNXR7442.
- ATP + Dephospho-CoA + H+ ⇌ Adenine + 2-(5-triphosphoribosyl)-3-dephospho-CoA in the cytosol. triphosphoribosyl-dephospho-CoA synthase, encoded by WP_002514629.1 or PAZ_RS10795 or PAZ_RS04950.
- H2O + Peptide-L-methionine + Oxidized thioredoxin ⇌ Peptide-L-methionine (R)-S-oxide + Reduced thioredoxin in the cytosol. Peptide-methionine thioredoxin-disulfide S-oxidoreductase, encoded by PAZ_RS05300. MetaNetX MNXR85179.

Subsystem: Others